One subsystem of Path2Models BMID000000142820, a genome-scale metabolic model of Thalassolituus oleivorans MIL-1: 21 reactions and 11 genes.
The model assigns no subsystems; reactions are grouped by the KEGG pathway of their KEGG reaction, so a group may be only a fragment of its pathway. Arrows are two-way because the pipeline did not curate directions.

reaction | equation | compartment | EC | gene rule | PMID
S-adenosyl-L-methionine:3-(all-trans-octaprenyl)benzene-1,2-diol 2-O-methyltransferase | H(+) + 2-methoxy-6-(all-trans-octaprenyl)phenol + S-adenosyl-L-homocysteine <=> S-adenosyl-L-methionine + 3-(all-trans-octaprenyl)benzene-1,2-diol | intracellular | 2.1.1.222, 2.1.1.64 | ubiG | -
R04987 | 3-(all-trans-octaprenyl)benzene-1,2-diol + H2O + NADP(+) <=> H(+) + 2-octaprenylphenol + dioxygen + NADPH | intracellular | 1.14.13.- | ubiB | -
3-octaprenyl-4-hydroxybenzoate carboxy-lyase | H(+) + 4-hydroxy-3-octaprenylbenzoate <=> CO(2) + 2-octaprenylphenol | intracellular | 4.1.1.- | TOL_RS03245 or ubiD | -
4-hydroxy-3-polyprenylbenzoate carboxy-lyase | H(+) + 4-Hydroxy-3-polyprenylbenzoate <=> CO(2) + 2-Polyprenylphenol | intracellular | 4.1.1.- | TOL_RS03245 or ubiD | -
2-polyprenylphenol,NADPH:oxygen oxidoreductase (6-hydroxylating) | H2O + NADP(+) + 2-Polyprenyl-6-hydroxyphenol <=> H(+) + dioxygen + 2-Polyprenylphenol + NADPH | intracellular | - | ubiB | -
R08775 | H2O + NADP(+) + 2-Polyprenyl-3-methyl-5-hydroxy-6-methoxy-1,4-benzoquinone <=> H(+) + dioxygen + NADPH + 2-Polyprenyl-3-methyl-6-methoxy-1,4-benzoquinone | intracellular | 1.14.13.- | coq7 | -
R08774 | S-adenosyl-L-homocysteine + 2-Polyprenyl-3-methyl-6-methoxy-1,4-benzoquinone <=> S-adenosyl-L-methionine + 2-Polyprenyl-6-methoxy-1,4-benzoquinone | intracellular | 2.1.1.201 | ubiE | -
R08773 | H2O + 2-Polyprenyl-6-methoxy-1,4-benzoquinone <=> dioxygen + 2-Polyprenyl-6-methoxyphenol | intracellular | 1.14.13.- | ubiH | -
S-adenosyl-L-methionine:3-polyprenylcatechol 1-O-methyltransferase | H(+) + S-adenosyl-L-homocysteine + 2-Polyprenyl-6-methoxyphenol <=> S-adenosyl-L-methionine + 2-Polyprenyl-6-hydroxyphenol | intracellular | 2.1.1.222 | ubiG | -
R08781 | S-adenosyl-L-homocysteine + Ubiquinone <=> S-adenosyl-L-methionine + 2-Polyprenyl-3-methyl-5-hydroxy-6-methoxy-1,4-benzoquinone | intracellular | 2.1.1.114, 2.1.1.64 | ubiG | -
R05614 | H(+) + S-adenosyl-L-homocysteine + Ubiquinone-8 <=> S-adenosyl-L-methionine + 5-hydroxy-6-methoxy-3-methyl-2-octaprenyl-1,4-benzoquinone | intracellular | 2.1.1.64 | ubiG | -
R06859 | H(+) + Phylloquinone + S-adenosyl-L-homocysteine <=> S-adenosyl-L-methionine + demethylphylloquinone | intracellular | 2.1.1.163 | ubiE | -
R06858 | 1,4-dihydroxy-2-naphthoate + Phytyl diphosphate <=> diphosphate(3-) + CO(2) + demethylphylloquinone | intracellular | 2.5.1.- | TOL_RS01115 | -
all-trans-polyprenyl diphosphate:1,4-dihydroxy-2-naphthoate polyprenyltransferase | 1,4-dihydroxy-2-naphthoate + all-trans-Octaprenyl diphosphate <=> diphosphate(3-) + CO(2) + 2-Demethylmenaquinone | intracellular | 2.5.1.74 | TOL_RS01115 | -
S-adenosyl-L-methione:demethylmenaquinone methyltransferase | H(+) + S-adenosyl-L-homocysteine + Menaquinone <=> S-adenosyl-L-methionine + 2-Demethylmenaquinone | intracellular | 2.1.1.163 | ubiE | -
methyltransferase | H(+) + S-adenosyl-L-homocysteine + 2-Octaprenyl-3-methyl-6-methoxy-1,4-benzoquinone <=> S-adenosyl-L-methionine + 6-methoxy-2-octaprenyl-1,4-benzoquinone | intracellular | 2.1.1.163, 2.1.1.201 | ubiE | -
R04989 | 2-methoxy-6-(all-trans-octaprenyl)phenol + dioxygen + NADPH <=> 6-methoxy-2-octaprenyl-1,4-benzoquinone + H2O + NADP(+) | intracellular | 1.14.13.- | ubiH | -
R04984 | H(+) + H2O + NADP(+) + 2-Hexaprenyl-3-methyl-5-hydroxy-6-methoxy-1,4-benzoquinone <=> H(+) + dioxygen + NADPH + 2-Hexaprenyl-3-methyl-6-methoxy-1,4-benzoquinone | intracellular | 1.14.13.- | coq7 | -
Polyisopentenylpyrolinate:4-hydroxybenzoate nonaprenyltransferase | H(+) + diphosphate(3-) + 4-Hydroxy-3-polyprenylbenzoate <=> 4-hydroxybenzoate + all-trans-Polyprenyl diphosphate | intracellular | 2.5.1.-, 2.5.1.39 | ubiA | -
all-trans-octaprenyl-diphosphate:4-hydroxybenzoate 3-octaprenyltransferase | 4-hydroxybenzoate + all-trans-Octaprenyl diphosphate <=> diphosphate(3-) + 4-hydroxy-3-octaprenylbenzoate | intracellular | 2.5.1.-, 2.5.1.39 | ubiA | -
L-tyrosine:2-oxoglutarate aminotransferase | 2-oxoglutarate + L-tyrosine zwitterion <=> 3-(4-hydroxyphenyl)pyruvate + L-glutamate | intracellular | 2.6.1.1, 2.6.1.5, 2.6.1.57, 2.6.1.9 | TOL_RS10880 or hisC or hisC | -

Subsystem: Ubiquinone and other terpenoid-quinone biosynthesis